Selenocompound metabolism - Thalassotalea sp. LPB0316
KEGG pathway thab00450
Organism: Thalassotalea sp. LPB0316 (Prokaryotes > Bacteria > other Gammaproteobacteria > Thalassotalea)
Projected from a reference pathway through KEGG orthologs, so not all of it need apply to this organism.
Class: Metabolism > Metabolism of other amino acids

## Reactions
* Selenate => Adenylyl selenate. ATP + Selenate <=> Diphosphate + Adenylyl selenate (R04929, EC 2.7.7.4). Catalysed by sulfate adenylyltransferase subunit 1: cysN (LP316_08600); sulfate adenylyltransferase subunit 2: cysD (LP316_08590).
* L-Selenocysteine => L-Selenocystathionine. O-Phosphorylhomoserine + L-Selenocysteine <=> L-Selenocystathionine + Orthophosphate (R04944, EC 2.5.1.48). Catalysed by cystathionine gamma-synthase: metB (LP316_04380).
* L-Selenocystathionine => Selenohomocysteine. L-Selenocystathionine + H2O <=> Selenohomocysteine + Ammonia + Pyruvate (R04941, EC 4.4.1.13). Catalysed by cysteine-S-conjugate beta-lyase: LP316_11265.
* Selenohomocysteine => L-Selenomethionine. Selenohomocysteine + 5-Methyltetrahydropteroyltri-L-glutamate <=> L-Selenomethionine + Tetrahydropteroyltri-L-glutamate (R09365, EC 2.1.1.13). Catalysed by 5-methyltetrahydrofolate--homocysteine methyltransferase: metH (LP316_14755).
* L-Selenomethionine => Methaneselenol. L-Selenomethionine + H2O <=> Methaneselenol + Ammonia + 2-Oxobutanoate (R04770, EC 4.4.1.11). Catalysed by methionine-gamma-lyase: megL (LP316_13650).
* L-Selenomethionine => Selenomethionyl-tRNA(Met). ATP + L-Selenomethionine + tRNA(Met) <=> AMP + Diphosphate + Selenomethionyl-tRNA(Met) (R04773, EC 6.1.1.10). Catalysed by methionyl-tRNA synthetase: metG (LP316_10490).
* L-Selenocysteine => L-Selenocystathionine. O-Succinyl-L-homoserine + L-Selenocysteine <=> L-Selenocystathionine + Succinate (R04946, EC 2.5.1.48). Catalysed by cystathionine gamma-synthase: metB.
* Selenite => Hydrogen selenide. Hydrogen selenide + 3 NADP+ + 3 H2O <=> Selenite + 3 NADPH + 5 H+ (R03596, EC 1.8.1.9). Catalysed by thioredoxin reductase (NADPH): trxB (LP316_12025).
* Methylselenic acid => Methaneselenol. 2 NADPH + 2 H+ + Methylselenic acid <=> 2 NADP+ + 2 H2O + Methaneselenol (R09372, EC 1.8.1.9). Catalysed by thioredoxin reductase (NADPH): trxB.
